Glutathione metabolism in Bacteroides stercoris ATCC 43183
Subsystem of 449673.7 (emmamglass/ProbioticsAndWomensHealth), a genome-scale metabolic model of Bacteroides stercoris ATCC 43183. It holds 8 reactions and 11 genes.
The model file names no subsystems; reactions are grouped by the subsystem or pathway that their identifiers have in BiGG, VMH, KEGG or MetaCyc, so a group may be only a fragment of its pathway.
Identifiers like bun:Bun01g_37710 are KEGG genes, often of other species, which seem to stand in for this genome's matching genes.

- NADP + Isocitrate -> NADPH + CO2 + 2-Oxoglutarate in the cytosol. Isocitrate Dehydrogenase (Nadp+) (EC 1.1.1.42), encoded by bun:Bun01g_37710.
- R-S-Glutathione + H2O <-> R-S-Cysteinylglycine + L-Glutamate in the cytosol. (5-Glutamyl)-peptide:amino-acid 5-glutamyltransferase (EC 2.3.2.2), encoded by hpaz:K756_11830.
- H2O + GSH <-> L-Glutamate + Cys-Gly in the cytosol. Glutathione Gamma-Glutamylaminopeptidase (EC 2.3.2.2, 3.4.19.13), encoded by hpaz:K756_11830.
- Cys-Gly + H2O <-> Glycine + L-Cysteine in the cytosol. L-cysteinylglycine dipeptidase (EC 3.4.11.1, 3.4.11.2, 3.4.11.23), encoded by asx:CDL62_03600 or selt:BCS37_04265 or mhw:ACT01_02870 or bun:Bun01g_19600 or nco:AAW31_09975 or bhf:C3V43_11740.
- R-S-Cysteinylglycine + H2O <-> R-S-Alanine + Glycine in the cytosol. Cytosol Aminopeptidase (EC 3.4.11.1, 3.4.11.2, 3.4.11.23), encoded by asx:CDL62_03600 or selt:BCS37_04265 or mhw:ACT01_02870 or bun:Bun01g_19600 or nco:AAW31_09975 or bhf:C3V43_11740.
- L-Amino acid + GSH <-> (5-L-Glutamyl)-L-amino acid + Cys-Gly in the cytosol. Glutathione:L-Amino-Acid 5-Glutamyltransferase (EC 2.3.2.2), encoded by hpaz:K756_11830.
- H2O2 + 2 GSH -> 2 H2O + Oxidized glutathione in the cytosol. GLUTATHIONE PEROXIDASE 6 (EC 1.11.1.9), encoded by apm:HIMB5_00006620 or kfv:AS188_04365.
- NADPH + H+ + Oxidized glutathione <-> NADP + 2 GSH in the cytosol. Glutathione Reductase (Nadph) (EC 1.6.4.2, 1.8.1.7), encoded by llm:llmg_2331.

Genes: apm:HIMB5_00006620, kfv:AS188_04365, bun:Bun01g_37710, asx:CDL62_03600, selt:BCS37_04265, mhw:ACT01_02870, bun:Bun01g_19600, nco:AAW31_09975, bhf:C3V43_11740, llm:llmg_2331, hpaz:K756_11830